# Tyrosine metabolism - Cutibacterium acnes KPA171202
KEGG pathway pac00350
Organism: Cutibacterium acnes KPA171202 (Prokaryotes > Bacteria > Actinomycetota > Cutibacterium)
The steps and any description are KEGG's general ones. This genome's genes are matched to them by orthology.
Class: Metabolism > Amino acid metabolism

Reactions:
* L-Tyrosine <=> 3-(4-Hydroxyphenyl)pyruvate. L-Tyrosine + 2-Oxoglutarate <=> 3-(4-Hydroxyphenyl)pyruvate + L-Glutamate (R00734, EC 2.6.1.9). Catalysed by histidinol-phosphate aminotransferase: PPA0034, PPA1153.
* Tyramine => 4-Hydroxyphenylacetaldehyde. Tyramine + H2O + Oxygen <=> 4-Hydroxyphenylacetaldehyde + Ammonia + Hydrogen peroxide (R02382, EC 1.4.3.4). Catalysed by monoamine oxidase: PPA0250.
* Maleylpyruvate <=> 3-Fumarylpyruvate (R03868, EC 5.2.1.4). Catalysed by maleylpyruvate isomerase: PPA0806.
* Succinate semialdehyde => Succinate. Succinate semialdehyde + NAD+ + H2O <=> Succinate + NADH + H+ (R00713, EC 1.2.1.16). Catalysed by succinate-semialdehyde dehydrogenase / glutarate-semialdehyde dehydrogenase: PPA0079.
* Succinate semialdehyde => Succinate. Succinate semialdehyde + NADP+ + H2O <=> Succinate + NADPH + H+ (R00714, EC 1.2.1.16, 1.2.1.79). Catalysed by succinate-semialdehyde dehydrogenase / glutarate-semialdehyde dehydrogenase: PPA0079.
* Dopamine => 3,4-Dihydroxyphenylacetaldehyde. Dopamine + H2O + Oxygen <=> 3,4-Dihydroxyphenylacetaldehyde + Ammonia + Hydrogen peroxide (R04300, EC 1.4.3.4). Catalysed by monoamine oxidase: PPA0250.
* 3-Methoxytyramine => 3-Methoxy-4-hydroxyphenylacetaldehyde. 3-Methoxytyramine + H2O + Oxygen <=> 3-Methoxy-4-hydroxyphenylacetaldehyde + Hydrogen peroxide + Ammonia (R04890, EC 1.4.3.4). Catalysed by monoamine oxidase: PPA0250.
* L-Noradrenaline => 3,4-Dihydroxymandelaldehyde. L-Noradrenaline + H2O + Oxygen <=> 3,4-Dihydroxymandelaldehyde + Ammonia + Hydrogen peroxide (R02532, EC 1.4.3.4). Catalysed by monoamine oxidase: PPA0250.
* L-Normetanephrine => 3-Methoxy-4-hydroxyphenylglycolaldehyde. L-Normetanephrine + H2O + Oxygen <=> 3-Methoxy-4-hydroxyphenylglycolaldehyde + Ammonia + Hydrogen peroxide (R04893, EC 1.4.3.4). Catalysed by monoamine oxidase: PPA0250.
* L-Adrenaline => 3,4-Dihydroxymandelaldehyde. L-Adrenaline + H2O + Oxygen <=> 3,4-Dihydroxymandelaldehyde + Methylamine + Hydrogen peroxide (R02919, EC 1.4.3.4). Catalysed by monoamine oxidase: PPA0250.
* L-Metanephrine => 3-Methoxy-4-hydroxyphenylglycolaldehyde. L-Metanephrine + H2O + Oxygen <=> 3-Methoxy-4-hydroxyphenylglycolaldehyde + Hydrogen peroxide + Methylamine (R04894, EC 1.4.3.4). Catalysed by monoamine oxidase: PPA0250.
* 3,4-Dihydroxyphenylethyleneglycol <=> 3,4-Dihydroxymandelaldehyde. 3,4-Dihydroxyphenylethyleneglycol + NAD+ <=> 3,4-Dihydroxymandelaldehyde + NADH + H+ (R04880, EC 1.1.1.1). Catalysed by alcohol dehydrogenase, propanol-preferring: PPA0539.
